# De Novo Triacylglycerol Biosynthesis TG(20:3(8Z,11Z,14Z)/20:2(11Z,14Z)/22:5(4Z,7Z,10Z,13Z,16Z)) (SMP0160670)

Organism: Bos taurus
Category: Metabolite Pathway / Metabolic
Propagated by homology from SMP0035106

## Summary
A triglyceride (TG, triacylglycerol, TAG, or triacylglyceride) is an ester derived from glycerol and three fatty acids. Triglycerides are the main constituents of body fat in humans and other animals, as well as vegetable fat. They are also present in the blood to enable the bidirectional transference of adipose fat and blood glucose from the liver, and are a major component of human skin oils. (Wikipedia) De novo biosynthesis of triglycerides is also known as the phosphatidic acid pathway, and it is mainly associated with the liver and adipose tissue. All membrane-localized enzymes are coloured dark green in the image. First, dihydroxyacetone phosphate (or glycerone phosphate) from glycolysis is used by the cytosolic enzyme glycerol-3-phosphate dehydrogenase [NAD(+)] to synthesize sn-glycerol 3-phosphate. Second, the mitochondrial outer membrane enzyme glycerol-3-phosphate acyltransferase esterifies an acyl-group to the sn-1 position of sn-glycerol 3-phosphate to form 1-acyl-sn-glycerol 3-phosphate (lysophosphatidic acid or LPA). The next three steps are localized to the endoplasmic reticulum membrane. The enzyme 1-acyl-sn-glycerol-3-phosphate acyltransferase converts LPA into phosphatidic acid (1,2-diacyl-sn-glycerol 3-phosphate) by esterifying an acyl-group to the sn-2 position of the glycerol backbone. Next, magnesium-dependent phosphatidate phosphatase catalyzes the conversion of phosphatidic acid into diacylglycerol. Last, the enzyme diacylglycerol O-acyltransferase synthesizes triacylglycerol from diacylglycerol and a fatty acyl-CoA.

## Reactions among these elements
1. Dihydroxyacetone phosphate + NADH => Glycerol 3-phosphate + NAD; catalysed by Glycerol-3-phosphate dehydrogenase [NAD(+)], cytoplasmic (GPD1)
2. Dihomo-γ-Linolenoyl-CoA + Glycerol 3-phosphate => Coenzyme A + LysoPA(20:3(8Z,11Z,14Z)/0:0); catalysed by Glycerol-3-phosphate acyltransferase (GNPAT)
3. LysoPA(20:3(8Z,11Z,14Z)/0:0) + Eicosadienoyl-CoA => Coenzyme A + PA(20:3(8Z,11Z,14Z)/20:2(11Z,14Z)); catalysed by 1-Acyl-sn-glycerol-3-phosphate acyltransferase
4. PA(20:3(8Z,11Z,14Z)/20:2(11Z,14Z)) + Water => DG(20:3(8Z,11Z,14Z)/20:2(11Z,14Z)/0:0) + Phosphate; catalysed by Phosphatidate phosphatase
5. DG(20:3(8Z,11Z,14Z)/20:2(11Z,14Z)/0:0) + Osbondoyl-CoA => TG(20:3(8Z,11Z,14Z)/20:2(11Z,14Z)/22:5(4Z,7Z,10Z,13Z,16Z)) + Coenzyme A; catalysed by Diacylglycerol O-acyltransferase

## Proteins
Glycerol-3-phosphate dehydrogenase [NAD(+)], cytoplasmic (GPD1, Q5EA88)

## Metabolites
Coenzyme A; DG(20:3(8Z,11Z,14Z)/20:2(11Z,14Z)/0:0); Dihomo-γ-Linolenoyl-CoA; Dihydroxyacetone phosphate; Eicosadienoyl-CoA; Glycerol 3-phosphate; Hydrogen Ion; LysoPA(20:3(8Z,11Z,14Z)/0:0); NAD; NADH; Osbondoyl-CoA; PA(20:3(8Z,11Z,14Z)/20:2(11Z,14Z)); Phosphate; TG(20:3(8Z,11Z,14Z)/20:2(11Z,14Z)/22:5(4Z,7Z,10Z,13Z,16Z)); Water

## References
PMID 16305752, PMID 16276094, PMID 11860120, PMID 19393038, PMID 11827942, PMID 12077321